One subsystem of PJ (cumbof/muODE), a genome-scale metabolic model of an organism or community that the file does not name: 9 reactions and 4 genes.

1. ATP phosphohydrolase (protein-secreting), EC 7.1.2.2
   H2O + ATP -> Phosphate + H+ + ADP  (cytosol)
   Genes: CP102285_1_3517 or CP102285_1_956 or CP102285_1_990

2. Maltose-ABC transport, EC 3.6.3.18, 3.6.3.19, 3.A.1.1.-
   H2O [cytosol] + ATP [cytosol] + Maltose [extracellular space] -> Phosphate [cytosol] + H+ [cytosol] + ADP [cytosol] + Maltose [cytosol]
   Genes: CP102285_1_990

3. ATP phosphohydrolase (disaccharide-importing), EC 7.5.2.1
   H2O [cytosol] + ATP [cytosol] + Amylotriose [extracellular space] -> Phosphate [cytosol] + H+ [cytosol] + ADP [cytosol] + Amylotriose [cytosol]
   Genes: CP102285_1_990

4. gamma-amylase (exo, acting on n=27 starch), EC 3.2.1.3
   26 H2O + starch (n=27, 3xalpha1-6, 23xalpha1-4)-e0 -> 27 D-Glucose  (extracellular space)
   Genes: CP102285_1_3841

5. gamma-amylase (exo, acting on maltotridecaose), EC 3.2.1.3
   12 H2O + Maltotridecaose-e0 -> 13 D-Glucose  (extracellular space)
   Genes: CP102285_1_3841

6. gamma-amylase (exo, acting on Maltoundecaose), EC 3.2.1.3
   10 H2O + Maltoundecaose-e0 -> 11 D-Glucose  (extracellular space)
   Genes: CP102285_1_3841

7. gamma-amylase (exo, acting on Maltooctaose), EC 3.2.1.3
   7 H2O + Maltooctaose-e0 -> 8 D-Glucose  (extracellular space)
   Genes: CP102285_1_3841

8. gamma-amylase (exo, acting on Maltohexaose), EC 3.2.1.3
   5 H2O + Maltohexaose-e0 -> 6 D-Glucose  (extracellular space)
   Genes: CP102285_1_3841

9. gamma-amylase (exo, acting on n=19 starch), EC 3.2.1.3
   18 H2O + starch (n=19, 3xalpha1-6, 15xalpha1-4)-e0 -> 19 D-Glucose  (extracellular space)
   Genes: CP102285_1_3841

Genes: CP102285_1_3517, CP102285_1_956, CP102285_1_990, CP102285_1_3841

Subsystem: EXC-STARCH-N27